# Metabolic pathways - Bacillus vallismortis (part 2 of 7)
KEGG pathway bvm01100
Organism: Bacillus vallismortis (Prokaryotes > Bacteria > Bacilli > Bacillus)
Projected from a reference pathway through KEGG orthologs, so not all of it need apply to this organism.

[Histidine biosynthesis, PRPP => histidine (module M00026, complete in this genome)]
5) N-(5'-Phospho-D-1'-ribulosylformimino)-5-amino-1-(5''-phospho-D-ribosyl)-4-imidazolecarboxamide <=> D-erythro-1-(Imidazol-4-yl)glycerol 3-phosphate. N-(5'-Phospho-D-1'-ribulosylformimino)-5-amino-1-(5''-phospho-D-ribosyl)-4-imidazolecarboxamide + L-Glutamine <=> D-erythro-1-(Imidazol-4-yl)glycerol 3-phosphate + 1-(5'-Phosphoribosyl)-5-amino-4-imidazolecarboxamide + L-Glutamate (R04558, EC 4.3.2.10). Catalysed by imidazole glycerol-phosphate synthase subunit HisF: B9C48_16455; imidazole glycerol-phosphate synthase subunit HisH: B9C48_16465.
6) D-erythro-1-(Imidazol-4-yl)glycerol 3-phosphate <=> 3-(Imidazol-4-yl)-2-oxopropyl phosphate. D-erythro-1-(Imidazol-4-yl)glycerol 3-phosphate <=> 3-(Imidazol-4-yl)-2-oxopropyl phosphate + H2O (R03457, EC 4.2.1.19). Catalysed by imidazoleglycerol-phosphate dehydratase: B9C48_16470.
7) 3-(Imidazol-4-yl)-2-oxopropyl phosphate <=> L-Histidinol phosphate. L-Histidinol phosphate + 2-Oxoglutarate <=> 3-(Imidazol-4-yl)-2-oxopropyl phosphate + L-Glutamate (R03243, EC 2.6.1.9). Catalysed by histidinol-phosphate aminotransferase: B9C48_10565.
8) L-Histidinol phosphate <=> L-Histidinol. L-Histidinol phosphate + H2O <=> L-Histidinol + Orthophosphate (R03013, EC 3.1.3.15). Catalysed by histidinol-phosphatase (PHP family): B9C48_13580.
9) L-Histidinol <=> L-Histidinal. L-Histidinol + NAD+ <=> L-Histidinal + NADH + H+ (R03012, EC 1.1.1.23). Catalysed by histidinol dehydrogenase: B9C48_16475.
10) L-Histidinal <=> L-Histidine. L-Histidinal + H2O + NAD+ <=> L-Histidine + NADH + H+ (R01163, EC 1.1.1.23). Catalysed by histidinol dehydrogenase: B9C48_16475.

[Lysine biosynthesis, acetyl-DAP pathway, aspartate => lysine (module M00525, complete in this genome)]
1) L-Aspartate <=> 4-Phospho-L-aspartate. ATP + L-Aspartate <=> ADP + 4-Phospho-L-aspartate (R00480, EC 2.7.2.4). Catalysed by aspartate kinase: B9C48_02035, B9C48_08470, B9C48_13055.
2) 4-Phospho-L-aspartate <=> L-Aspartate 4-semialdehyde. L-Aspartate 4-semialdehyde + Orthophosphate + NADP+ <=> 4-Phospho-L-aspartate + NADPH + H+ (R02291, EC 1.2.1.11). Catalysed by aspartate-semialdehyde dehydrogenase: B9C48_08465.
3) L-Aspartate 4-semialdehyde <=> (2S,4S)-4-Hydroxy-2,3,4,5-tetrahydrodipicolinate. L-Aspartate 4-semialdehyde + Pyruvate <=> (2S,4S)-4-Hydroxy-2,3,4,5-tetrahydrodipicolinate + H2O (R10147, EC 4.3.3.7). Catalysed by 4-hydroxy-tetrahydrodipicolinate synthase: B9C48_02825, B9C48_08475.
4) (2S,4S)-4-Hydroxy-2,3,4,5-tetrahydrodipicolinate <=> 2,3,4,5-Tetrahydrodipicolinate. 2,3,4,5-Tetrahydrodipicolinate + NAD+ + H2O <=> (2S,4S)-4-Hydroxy-2,3,4,5-tetrahydrodipicolinate + NADH + H+ (R04198, EC 1.17.1.8). Catalysed by 4-hydroxy-tetrahydrodipicolinate reductase: B9C48_10495. Alternatively: 2,3,4,5-Tetrahydrodipicolinate + NADP+ + H2O <=> (2S,4S)-4-Hydroxy-2,3,4,5-tetrahydrodipicolinate + NADPH + H+ (R04199, EC 1.17.1.8). Catalysed by 4-hydroxy-tetrahydrodipicolinate reductase: B9C48_10495.
5) 2,3,4,5-Tetrahydrodipicolinate <=> N-Acetyl-L-2-amino-6-oxopimelate. 2,3,4,5-Tetrahydrodipicolinate + Acetyl-CoA + H2O <=> N-Acetyl-L-2-amino-6-oxopimelate + CoA (R04364, EC 2.3.1.89). Catalysed by tetrahydrodipicolinate N-acetyltransferase: B9C48_07135.
6) N-Acetyl-L-2-amino-6-oxopimelate <=> N6-Acetyl-LL-2,6-diaminoheptanedioate. N6-Acetyl-LL-2,6-diaminoheptanedioate + 2-Oxoglutarate <=> N-Acetyl-L-2-amino-6-oxopimelate + L-Glutamate (R04467, EC 2.6.1.-). Catalysed by aminotransferase: B9C48_07045.
7) N6-Acetyl-LL-2,6-diaminoheptanedioate <=> LL-2,6-Diaminoheptanedioate. N6-Acetyl-LL-2,6-diaminoheptanedioate + H2O <=> Acetate + LL-2,6-Diaminoheptanedioate (R02733, EC 3.5.1.47). Catalysed by N-acetyldiaminopimelate deacetylase: B9C48_07140.
8) LL-2,6-Diaminoheptanedioate <=> meso-2,6-Diaminoheptanedioate (R02735, EC 5.1.1.7). Catalysed by diaminopimelate epimerase: B9C48_14955.
9) meso-2,6-Diaminoheptanedioate <=> L-Lysine. meso-2,6-Diaminoheptanedioate <=> L-Lysine + CO2 (R00451, EC 4.1.1.20). Catalysed by diaminopimelate decarboxylase: B9C48_10920.

[Methionine biosynthesis, aspartate => homoserine => methionine (module M00017, complete in this genome)]
1) L-Aspartate <=> 4-Phospho-L-aspartate. Reaction R00480 (B9C48_02035, B9C48_08470, B9C48_13055), as in step 1 of module M00525.
2) 4-Phospho-L-aspartate <=> L-Aspartate 4-semialdehyde. Reaction R02291 (B9C48_08465), as in step 2 of module M00525.
3) L-Aspartate 4-semialdehyde <=> L-Homoserine. L-Homoserine + NAD+ <=> L-Aspartate 4-semialdehyde + NADH + H+ (R01773, EC 1.1.1.3). Catalysed by homoserine dehydrogenase: B9C48_15000. Alternatively: L-Homoserine + NADP+ <=> L-Aspartate 4-semialdehyde + NADPH + H+ (R01775, EC 1.1.1.3). Catalysed by homoserine dehydrogenase: B9C48_15000.
4) L-Homoserine <=> O-Succinyl-L-homoserine. Succinyl-CoA + L-Homoserine <=> CoA + O-Succinyl-L-homoserine (R01777, EC 2.3.1.46). Catalysed by homoserine O-succinyltransferase/O-acetyltransferase: B9C48_10200.
5) O-Succinyl-L-homoserine <=> L-Cystathionine. O-Succinyl-L-homoserine + L-Cysteine <=> L-Cystathionine + Succinate (R03260, EC 2.5.1.48). Catalysed by cystathionine gamma-synthase: B9C48_05995.
6) From the product of step 3: L-Homoserine <=> O-Phospho-L-homoserine. ATP + L-Homoserine <=> ADP + O-Phospho-L-homoserine (R01771, EC 2.7.1.39). Catalysed by homoserine kinase: B9C48_14990.
7) O-Phospho-L-homoserine <=> L-Cystathionine. Reaction R13363. No gene is listed for this step.
8) L-Cystathionine <=> L-Homocysteine. L-Cystathionine + H2O <=> L-Homocysteine + Ammonia + Pyruvate (R01286, EC 4.4.1.13). Catalysed by cysteine-S-conjugate beta-lyase: B9C48_06000; cysteine-S-conjugate beta-lyase: B9C48_14575.
9) L-Homocysteine <=> L-Methionine. 5-Methyltetrahydrofolate + L-Homocysteine <=> Tetrahydrofolate + L-Methionine (R00946, EC 2.1.1.13). Catalysed by methionine synthase / methylenetetrahydrofolate reductase (NADH): B9C48_05535. Alternatively: 5-Methyltetrahydropteroyltri-L-glutamate + L-Homocysteine <=> Tetrahydropteroyltri-L-glutamate + L-Methionine (R04405, EC 2.1.1.14). Catalysed by 5-methyltetrahydropteroyltriglutamate--homocysteine methyltransferase: B9C48_06675.

[Riboflavin biosynthesis, plants and bacteria, GTP => riboflavin/FMN/FAD (module M00125, complete in this genome)]
1) GTP <=> 2,5-Diamino-6-(5-phospho-D-ribosylamino)pyrimidin-4(3H)-one. GTP + 4 H2O <=> Formate + 2,5-Diamino-6-(5-phospho-D-ribosylamino)pyrimidin-4(3H)-one + 2 Orthophosphate (R00425, EC 3.5.4.25). Catalysed by 3,4-dihydroxy 2-butanone 4-phosphate synthase / GTP cyclohydrolase II: B9C48_10880.
2) 2,5-Diamino-6-(5-phospho-D-ribosylamino)pyrimidin-4(3H)-one <=> 5-Amino-6-(5'-phosphoribosylamino)uracil. 2,5-Diamino-6-(5-phospho-D-ribosylamino)pyrimidin-4(3H)-one + H2O <=> 5-Amino-6-(5'-phosphoribosylamino)uracil + Ammonia (R03459, EC 3.5.4.26). Catalysed by diaminohydroxyphosphoribosylaminopyrimidine deaminase / 5-amino-6-(5-phosphoribosylamino)uracil reductase: B9C48_10890.
3) 5-Amino-6-(5'-phosphoribosylamino)uracil <=> 5-Amino-6-(5'-phospho-D-ribitylamino)uracil. 5-Amino-6-(5'-phospho-D-ribitylamino)uracil + NADP+ <=> 5-Amino-6-(5'-phosphoribosylamino)uracil + NADPH + H+ (R03458, EC 1.1.1.193). Catalysed by diaminohydroxyphosphoribosylaminopyrimidine deaminase / 5-amino-6-(5-phosphoribosylamino)uracil reductase: B9C48_10890.
4) 5-Amino-6-(5'-phospho-D-ribitylamino)uracil <=> 5-Amino-6-(1-D-ribitylamino)uracil. 5-Amino-6-(5'-phospho-D-ribitylamino)uracil + H2O <=> 5-Amino-6-(1-D-ribitylamino)uracil + Orthophosphate (R07280, EC 3.1.3.104). Catalysed by 5-amino-6-(5-phospho-D-ribitylamino)uracil phosphatase: B9C48_05590.
5) New starting compound: D-Ribulose 5-phosphate <=> L-3,4-Dihydroxybutan-2-one 4-phosphate. D-Ribulose 5-phosphate <=> L-3,4-Dihydroxybutan-2-one 4-phosphate + Formate (R07281, EC 4.1.99.12). Catalysed by 3,4-dihydroxy 2-butanone 4-phosphate synthase / GTP cyclohydrolase II: B9C48_10880.
6) 5-Amino-6-(1-D-ribitylamino)uracil + L-3,4-Dihydroxybutan-2-one 4-phosphate <=> 6,7-Dimethyl-8-(D-ribityl)lumazine. 5-Amino-6-(1-D-ribitylamino)uracil + L-3,4-Dihydroxybutan-2-one 4-phosphate <=> 6,7-Dimethyl-8-(D-ribityl)lumazine + 2 H2O + Orthophosphate (R04457, EC 2.5.1.78). Catalysed by 6,7-dimethyl-8-ribityllumazine synthase: B9C48_10875.
7) 6,7-Dimethyl-8-(D-ribityl)lumazine <=> Riboflavin. 2 6,7-Dimethyl-8-(D-ribityl)lumazine <=> Riboflavin + 5-Amino-6-(1-D-ribitylamino)uracil (R00066, EC 2.5.1.9). Catalysed by riboflavin synthase: B9C48_10885.
8) Riboflavin <=> FMN. ATP + Riboflavin <=> ADP + FMN (R00549, EC 2.7.1.26). Catalysed by riboflavin kinase / FMN adenylyltransferase: B9C48_08425.
9) FMN <=> FAD. ATP + FMN <=> Diphosphate + FAD (R00161, EC 2.7.7.2). Catalysed by riboflavin kinase / FMN adenylyltransferase: B9C48_08425.

[Gluconeogenesis, oxaloacetate => fructose-6P (module M00003, complete in this genome)]
1) Oxaloacetate <=> Phosphoenolpyruvate. ATP + Oxaloacetate <=> ADP + Phosphoenolpyruvate + CO2 (R00341, EC 4.1.1.49). Catalysed by phosphoenolpyruvate carboxykinase (ATP): B9C48_14085.
2) Phosphoenolpyruvate <=> 2-Phospho-D-glycerate. Reaction R00658 (B9C48_15990), as in step 9 of module M00001.
3) 2-Phospho-D-glycerate <=> 3-Phospho-D-glycerate. Reaction R01518 (B9C48_15995), as in step 8 of module M00001.
4) 3-Phospho-D-glycerate <=> 3-Phospho-D-glyceroyl phosphate. Reaction R01512 (B9C48_16005), as in step 7 of module M00001.
5) 3-Phospho-D-glyceroyl phosphate <=> D-Glyceraldehyde 3-phosphate. Reaction R01061 (B9C48_16015, B9C48_13325), as in step 6 of module M00001. Alternatively: Reaction R01063 (B9C48_13325), as in step 6 of module M00001.
6) D-Glyceraldehyde 3-phosphate <=> Glycerone phosphate. Reaction R01015 (B9C48_16000), as in step 5 of module M00001.
7) Glycerone phosphate + D-Glyceraldehyde 3-phosphate <=> D-Fructose 1,6-bisphosphate. Reaction R01068 (B9C48_17575), as in step 4 of module M00001.
8) D-Fructose 1,6-bisphosphate <=> D-Fructose 6-phosphate. D-Fructose 1,6-bisphosphate + H2O <=> D-Fructose 6-phosphate + Orthophosphate (R00762, EC 3.1.3.11). Catalysed by fructose-1,6-bisphosphatase II: B9C48_17555; fructose-1,6-bisphosphatase III: B9C48_18900.

[Menaquinone biosynthesis, chorismate (+ polyprenyl-PP) => menaquinol (module M00116, complete in this genome)]
1) Chorismate <=> Isochorismate (R01717, EC 5.4.4.2). Catalysed by isochorismate synthase: B9C48_14840; menaquinone-specific isochorismate synthase: B9C48_14205.
2) Isochorismate <=> 2-Succinyl-5-enolpyruvyl-6-hydroxy-3-cyclohexene-1-carboxylate. Isochorismate + 2-Oxoglutarate <=> 2-Succinyl-5-enolpyruvyl-6-hydroxy-3-cyclohexene-1-carboxylate + CO2 (R08165, EC 2.2.1.9). Catalysed by 2-succinyl-5-enolpyruvyl-6-hydroxy-3-cyclohexene-1-carboxylate synthase: B9C48_14200.
3) 2-Succinyl-5-enolpyruvyl-6-hydroxy-3-cyclohexene-1-carboxylate <=> (1R,6R)-6-Hydroxy-2-succinylcyclohexa-2,4-diene-1-carboxylate. 2-Succinyl-5-enolpyruvyl-6-hydroxy-3-cyclohexene-1-carboxylate <=> (1R,6R)-6-Hydroxy-2-succinylcyclohexa-2,4-diene-1-carboxylate + Pyruvate (R08166, EC 4.2.99.20). Catalysed by 2-succinyl-6-hydroxy-2,4-cyclohexadiene-1-carboxylate synthase: B9C48_14195.
4) (1R,6R)-6-Hydroxy-2-succinylcyclohexa-2,4-diene-1-carboxylate <=> 2-Succinylbenzoate. 2-Succinylbenzoate + H2O <=> (1R,6R)-6-Hydroxy-2-succinylcyclohexa-2,4-diene-1-carboxylate (R04031, EC 4.2.1.113). Catalysed by o-succinylbenzoate synthase: B9C48_14180.
5) 2-Succinylbenzoate <=> 2-Succinylbenzoyl-CoA. ATP + 2-Succinylbenzoate + CoA <=> AMP + Diphosphate + 2-Succinylbenzoyl-CoA (R04030, EC 6.2.1.26). Catalysed by o-succinylbenzoate---CoA ligase: B9C48_14185.
6) 2-Succinylbenzoyl-CoA <=> 1,4-Dihydroxy-2-naphthoyl-CoA. 2-Succinylbenzoyl-CoA <=> 1,4-Dihydroxy-2-naphthoyl-CoA + H2O (R07263, EC 4.1.3.36). Catalysed by naphthoate synthase: B9C48_14190.
7) 1,4-Dihydroxy-2-naphthoyl-CoA <=> 1,4-Dihydroxy-2-naphthoate. 1,4-Dihydroxy-2-naphthoyl-CoA + H2O <=> 1,4-Dihydroxy-2-naphthoate + CoA (R07262, EC 3.1.2.28). Catalysed by 1,4-dihydroxy-2-naphthoyl-CoA hydrolase: B9C48_14685.
8) 1,4-Dihydroxy-2-naphthoate + all-trans-Polyprenyl diphosphate <=> Demethylmenaquinol. all-trans-Polyprenyl diphosphate + 1,4-Dihydroxy-2-naphthoate <=> Demethylmenaquinol + Diphosphate + CO2 (R10757, EC 2.5.1.74). Catalysed by 1,4-dihydroxy-2-naphthoate polyprenyltransferase: B9C48_18235.
9) Demethylmenaquinol <=> Menaquinol. Demethylmenaquinol + S-Adenosyl-L-methionine <=> Menaquinol + S-Adenosyl-L-homocysteine (R09736, EC 2.1.1.163). Catalysed by demethylmenaquinone methyltransferase / 2-methoxy-6-polyprenyl-1,4-benzoquinol methylase: B9C48_10630.

[C5 isoprenoid biosynthesis, non-mevalonate pathway (module M00096, complete in this genome)]
1) D-Glyceraldehyde 3-phosphate + Pyruvate <=> 1-Deoxy-D-xylulose 5-phosphate. Pyruvate + D-Glyceraldehyde 3-phosphate <=> 1-Deoxy-D-xylulose 5-phosphate + CO2 (R05636, EC 2.2.1.7). Catalysed by 1-deoxy-D-xylulose-5-phosphate synthase: B9C48_11500.
2) 1-Deoxy-D-xylulose 5-phosphate <=> 2-C-Methyl-D-erythritol 4-phosphate. 2-C-Methyl-D-erythritol 4-phosphate + NADP+ <=> 1-Deoxy-D-xylulose 5-phosphate + NADPH + H+ (R05688, EC 1.1.1.267). Catalysed by 1-deoxy-D-xylulose-5-phosphate reductoisomerase: B9C48_08365.
3) 2-C-Methyl-D-erythritol 4-phosphate <=> 4-(Cytidine 5'-diphospho)-2-C-methyl-D-erythritol. 2-C-Methyl-D-erythritol 4-phosphate + CTP <=> 4-(Cytidine 5'-diphospho)-2-C-methyl-D-erythritol + Diphosphate (R05633, EC 2.7.7.60). Catalysed by 2-C-methyl-D-erythritol 4-phosphate cytidylyltransferase: B9C48_00600.
4) 4-(Cytidine 5'-diphospho)-2-C-methyl-D-erythritol <=> 2-Phospho-4-(cytidine 5'-diphospho)-2-C-methyl-D-erythritol. 4-(Cytidine 5'-diphospho)-2-C-methyl-D-erythritol + ATP <=> 2-Phospho-4-(cytidine 5'-diphospho)-2-C-methyl-D-erythritol + ADP (R05634, EC 2.7.1.148). Catalysed by 4-diphosphocytidyl-2-C-methyl-D-erythritol kinase: B9C48_00295.
5) 2-Phospho-4-(cytidine 5'-diphospho)-2-C-methyl-D-erythritol <=> 2-C-Methyl-D-erythritol 2,4-cyclodiphosphate. 2-Phospho-4-(cytidine 5'-diphospho)-2-C-methyl-D-erythritol <=> 2-C-Methyl-D-erythritol 2,4-cyclodiphosphate + CMP (R05637, EC 4.6.1.12). Catalysed by 2-C-methyl-D-erythritol 2,4-cyclodiphosphate synthase: B9C48_00605.
6) 2-C-Methyl-D-erythritol 2,4-cyclodiphosphate <=> 1-Hydroxy-2-methyl-2-butenyl 4-diphosphate. 2-C-Methyl-D-erythritol 2,4-cyclodiphosphate + 2 Reduced ferredoxin <=> 1-Hydroxy-2-methyl-2-butenyl 4-diphosphate + H2O + 2 Oxidized ferredoxin (R08689, EC 1.17.7.1). Catalysed by (E)-4-hydroxy-3-methylbut-2-enyl-diphosphate synthase: B9C48_11875. Alternatively: 1-Hydroxy-2-methyl-2-butenyl 4-diphosphate + H2O + Oxidized flavodoxin <=> 2-C-Methyl-D-erythritol 2,4-cyclodiphosphate + Reduced flavodoxin (R10859, EC 1.17.7.3). Catalysed by (E)-4-hydroxy-3-methylbut-2-enyl-diphosphate synthase: B9C48_11875.
7) 1-Hydroxy-2-methyl-2-butenyl 4-diphosphate <=> Isopentenyl diphosphate. 1-Hydroxy-2-methyl-2-butenyl 4-diphosphate + 2 Reduced ferredoxin + 2 H+ <=> Isopentenyl diphosphate + 2 Oxidized ferredoxin + H2O (R05884, EC 1.17.7.4). Catalysed by 4-hydroxy-3-methylbut-2-en-1-yl diphosphate reductase: B9C48_11920.
8) Isopentenyl diphosphate <=> Dimethylallyl diphosphate (R01123, EC 5.3.3.2). Catalysed by isopentenyl-diphosphate Delta-isomerase: B9C48_10690.

[Heme biosynthesis, bacteria, glutamyl-tRNA => coproporphyrin III => heme (module M00926, complete in this genome)]
1) L-Glutamyl-tRNA(Glu) <=> (S)-4-Amino-5-oxopentanoate. L-Glutamyl-tRNA(Glu) + NADPH + H+ <=> (S)-4-Amino-5-oxopentanoate + tRNA(Glu) + NADP+ (R04109, EC 1.2.1.70). Catalysed by glutamyl-tRNA reductase: B9C48_12900.
2) (S)-4-Amino-5-oxopentanoate <=> 5-Aminolevulinate. 5-Aminolevulinate <=> (S)-4-Amino-5-oxopentanoate (R02272, EC 5.4.3.8). Catalysed by glutamate-1-semialdehyde 2,1-aminomutase: B9C48_04360, B9C48_12875.
3) 5-Aminolevulinate <=> Porphobilinogen. 2 5-Aminolevulinate <=> Porphobilinogen + 2 H2O (R00036, EC 4.2.1.24). Catalysed by porphobilinogen synthase: B9C48_12880.
4) Porphobilinogen <=> Hydroxymethylbilane. 4 Porphobilinogen + H2O <=> Hydroxymethylbilane + 4 Ammonia (R00084, EC 2.5.1.61). Catalysed by hydroxymethylbilane synthase: B9C48_12890.
5) Hydroxymethylbilane <=> Uroporphyrinogen III. Hydroxymethylbilane <=> Uroporphyrinogen III + H2O (R03165, EC 4.2.1.75). Catalysed by uroporphyrinogen-III synthase: B9C48_06170, B9C48_12885; uroporphyrinogen III methyltransferase / synthase: B9C48_01770.
6) Uroporphyrinogen III <=> Coproporphyrinogen III. Uroporphyrinogen III <=> Coproporphyrinogen III + 4 CO2 (R03197, EC 4.1.1.37). Catalysed by uroporphyrinogen decarboxylase: B9C48_05180.
7) Coproporphyrinogen III <=> Coproporphyrin III. Coproporphyrinogen III + 3 Oxygen <=> Coproporphyrin III + 3 Hydrogen peroxide (R04178, EC 1.3.3.15). Catalysed by protoporphyrinogen/coproporphyrinogen III oxidase: B9C48_05190.
8) Coproporphyrin III <=> Fe-coproporphyrin III. Fe-coproporphyrin III + 2 H+ <=> Coproporphyrin III + Fe2+ (R11329, EC 4.99.1.9). Catalysed by protoporphyrin/coproporphyrin ferrochelatase: B9C48_05185.
9) Fe-coproporphyrin III <=> Heme. Fe-coproporphyrin III + 2 Hydrogen peroxide <=> Heme + 2 CO2 + 4 H2O (R11522, EC 1.3.98.5). Catalysed by hydrogen peroxide-dependent heme synthase: B9C48_17840.

[Thiamine biosynthesis, prokaryotes, AIR (+ DXP/glycine) => TMP/TPP (module M00895, complete in this genome)]
1) Sulfur-carrier protein <=> Adenylyl-[sulfur-carrier protein]. Sulfur-carrier protein + ATP <=> Adenylyl-[sulfur-carrier protein] + Diphosphate (R07459, EC 2.7.7.73). Catalysed by sulfur carrier protein ThiS adenylyltransferase: B9C48_05885.
2) Adenylyl-[sulfur-carrier protein] <=> Thiocarboxy-[sulfur-carrier protein]. [Enzyme]-S-sulfanylcysteine + Adenylyl-[sulfur-carrier protein] + Reduced acceptor <=> AMP + Thiocarboxy-[sulfur-carrier protein] + [Enzyme]-cysteine + Acceptor (R07461, EC 2.8.1.4). Catalysed by tRNA uracil 4-sulfurtransferase: B9C48_13560.
3) New starting compound: Glycine <=> Iminoglycine. Glycine + Oxygen <=> Iminoglycine + Hydrogen peroxide (R07463, EC 1.4.3.19). Catalysed by glycine oxidase: B9C48_05870.
4) 1-Deoxy-D-xylulose 5-phosphate + Iminoglycine + Thiocarboxy-[sulfur-carrier protein] <=> 2-[(2R,5Z)-2-Carboxy-4-methylthiazol-5(2H)-ylidene]ethyl phosphate. 1-Deoxy-D-xylulose 5-phosphate + Iminoglycine + Thiocarboxy-[sulfur-carrier protein] <=> 2-[(2R,5Z)-2-Carboxy-4-methylthiazol-5(2H)-ylidene]ethyl phosphate + Sulfur-carrier protein + 2 H2O (R10247, EC 2.8.1.10). Catalysed by thiazole synthase: B9C48_05880.
5) 2-[(2R,5Z)-2-Carboxy-4-methylthiazol-5(2H)-ylidene]ethyl phosphate <=> 2-(2-Carboxy-4-methylthiazol-5-yl)ethyl phosphate (R09977, EC 5.3.99.10). Catalysed by thiazole tautomerase (transcriptional regulator TenI): B9C48_05865.
6) New starting compound: Aminoimidazole ribotide <=> 4-Amino-2-methyl-5-(phosphooxymethyl)pyrimidine. Aminoimidazole ribotide + S-Adenosyl-L-methionine <=> 4-Amino-2-methyl-5-(phosphooxymethyl)pyrimidine + 5'-Deoxyadenosine + L-Methionine + Formate + CO (R03472, EC 4.1.99.17). Catalysed by phosphomethylpyrimidine synthase: B9C48_04490.
7) 4-Amino-2-methyl-5-(phosphooxymethyl)pyrimidine <=> 4-Amino-5-hydroxymethyl-2-methylpyrimidine diphosphate. ATP + 4-Amino-2-methyl-5-(phosphooxymethyl)pyrimidine <=> ADP + 4-Amino-5-hydroxymethyl-2-methylpyrimidine diphosphate (R04509, EC 2.7.4.7). Catalysed by hydroxymethylpyrimidine/phosphomethylpyrimidine kinase: B9C48_05890.
8) 4-Amino-5-hydroxymethyl-2-methylpyrimidine diphosphate + 2-(2-Carboxy-4-methylthiazol-5-yl)ethyl phosphate <=> Thiamin monophosphate. 4-Amino-5-hydroxymethyl-2-methylpyrimidine diphosphate + 2-(2-Carboxy-4-methylthiazol-5-yl)ethyl phosphate <=> Thiamin monophosphate + Diphosphate + CO2 (R10712, EC 2.5.1.3). Catalysed by thiamine-phosphate pyrophosphorylase: B9C48_18165.
9) Thiamin monophosphate <=> Thiamin diphosphate. ATP + Thiamin monophosphate <=> ADP + Thiamin diphosphate (R00617, EC 2.7.4.16). Catalysed by thiamine-monophosphate kinase: B9C48_03140.

[Deoxyribonucleotide biosynthesis, ADP/GDP/CDP/UDP => dATP/dGTP/dCTP/dUTP (module M00053, complete in this genome)]
1) ADP <=> dADP. dADP + Thioredoxin disulfide + H2O <=> Thioredoxin + ADP (R02017, EC 1.17.4.1). Catalysed by ribonucleoside-diphosphate reductase alpha chain: B9C48_08785; ribonucleoside-diphosphate reductase beta chain: B9C48_08790.
2) dADP <=> dATP. ATP + dADP <=> ADP + dATP (R01137, EC 2.7.4.6). Catalysed by nucleoside-diphosphate kinase: B9C48_10620.
3) New starting compound: GDP <=> dGDP. dGDP + Thioredoxin disulfide + H2O <=> GDP + Thioredoxin (R02019, EC 1.17.4.1). Catalysed by ribonucleoside-diphosphate reductase alpha chain: B9C48_08785; ribonucleoside-diphosphate reductase beta chain: B9C48_08790.
4) dGDP <=> dGTP. ATP + dGDP <=> ADP + dGTP (R01857, EC 2.7.4.6). Catalysed by nucleoside-diphosphate kinase: B9C48_10620.
5) New starting compound: CDP <=> dCDP. dCDP + Thioredoxin disulfide + H2O <=> Thioredoxin + CDP (R02024, EC 1.17.4.1). Catalysed by ribonucleoside-diphosphate reductase alpha chain: B9C48_08785; ribonucleoside-diphosphate reductase beta chain: B9C48_08790.
6) dCDP <=> dCTP. ATP + dCDP <=> ADP + dCTP (R02326, EC 2.7.4.6). Catalysed by nucleoside-diphosphate kinase: B9C48_10620.
7) New starting compound: UDP <=> dUDP. dUDP + Thioredoxin disulfide + H2O <=> Thioredoxin + UDP (R02018, EC 1.17.4.1). Catalysed by ribonucleoside-diphosphate reductase alpha chain: B9C48_08785; ribonucleoside-diphosphate reductase beta chain: B9C48_08790.
8) dUDP <=> dUTP. ATP + dUDP <=> ADP + dUTP (R02331, EC 2.7.4.6). Catalysed by nucleoside-diphosphate kinase: B9C48_10620.

[Siroheme biosynthesis, glutamyl-tRNA => siroheme (module M00846, complete in this genome)]
1) L-Glutamyl-tRNA(Glu) <=> (S)-4-Amino-5-oxopentanoate. Reaction R04109 (B9C48_12900), as in step 1 of module M00926.
2) (S)-4-Amino-5-oxopentanoate <=> 5-Aminolevulinate. Reaction R02272 (B9C48_04360, B9C48_12875), as in step 2 of module M00926.
3) 5-Aminolevulinate <=> Porphobilinogen. Reaction R00036 (B9C48_12880), as in step 3 of module M00926.
4) Porphobilinogen <=> Hydroxymethylbilane. Reaction R00084 (B9C48_12890), as in step 4 of module M00926.
5) Hydroxymethylbilane <=> Uroporphyrinogen III. Reaction R03165 (B9C48_06170, B9C48_12885, B9C48_01770), as in step 5 of module M00926.
6) Uroporphyrinogen III <=> Precorrin 2. 2 S-Adenosyl-L-methionine + Uroporphyrinogen III <=> 2 S-Adenosyl-L-homocysteine + Precorrin 2 (R03194, EC 2.1.1.107). Catalysed by uroporphyrin-III C-methyltransferase: B9C48_07885; uroporphyrinogen III methyltransferase / synthase: B9C48_01770.
7) Precorrin 2 <=> Sirohydrochlorin. Precorrin 2 + NAD+ <=> Sirohydrochlorin + NADH + H+ (R03947, EC 1.3.1.76). Catalysed by precorrin-2 dehydrogenase: B9C48_07895.
8) Sirohydrochlorin <=> Siroheme. Siroheme + 2 H+ <=> Fe2+ + Sirohydrochlorin (R02864, EC 4.99.1.4). Catalysed by sirohydrochlorin ferrochelatase: B9C48_07890.

[PreQ1 biosynthesis, GTP => 7-Aminomethyl-7-deazaguanine (module M00988, complete in this genome)]
1) GTP <=> Formamidopyrimidine nucleoside triphosphate. Reaction R00428 (B9C48_10645), as in step 1 of module M00126.
2) Formamidopyrimidine nucleoside triphosphate <=> 2,5-Diaminopyrimidine nucleoside triphosphate. Reaction R05046 (B9C48_10645), as in step 2 of module M00126.
3) 2,5-Diaminopyrimidine nucleoside triphosphate <=> 2,5-Diamino-6-(5'-triphosphoryl-3',4'-trihydroxy-2'-oxopentyl)-amino-4-oxopyrimidine. Reaction R05048 (B9C48_10645), as in step 3 of module M00126.
4) 2,5-Diamino-6-(5'-triphosphoryl-3',4'-trihydroxy-2'-oxopentyl)-amino-4-oxopyrimidine <=> 7,8-Dihydroneopterin 3'-triphosphate. Reaction R04639 (B9C48_10645), as in step 4 of module M00126.
5) 7,8-Dihydroneopterin 3'-triphosphate <=> 6-Carboxy-5,6,7,8-tetrahydropterin. 7,8-Dihydroneopterin 3'-triphosphate + H2O <=> 6-Carboxy-5,6,7,8-tetrahydropterin + Acetaldehyde + Triphosphate (R09959, EC 4.1.2.50). Catalysed by 6-pyruvoyltetrahydropterin/6-carboxytetrahydropterin synthase: B9C48_06910.
6) 6-Carboxy-5,6,7,8-tetrahydropterin <=> 7-Carboxy-7-carbaguanine. 6-Carboxy-5,6,7,8-tetrahydropterin <=> 7-Carboxy-7-carbaguanine + Ammonia (R10002, EC 4.3.99.3). Catalysed by 7-carboxy-7-deazaguanine synthase: B9C48_06915.
7) 7-Carboxy-7-carbaguanine <=> 7-Cyano-7-carbaguanine. 2 ATP + Ammonia + 7-Carboxy-7-carbaguanine <=> 2 AMP + 2 Diphosphate + 7-Cyano-7-carbaguanine (R09978, EC 6.3.4.20). Catalysed by 7-cyano-7-deazaguanine synthase: B9C48_06905.
8) 7-Cyano-7-carbaguanine <=> 7-Aminomethyl-7-carbaguanine. 7-Aminomethyl-7-carbaguanine + 2 NADP+ <=> 7-Cyano-7-carbaguanine + 2 NADPH + 2 H+ (R07605, EC 1.7.1.13). Catalysed by 7-cyano-7-deazaguanine reductase: B9C48_06920, B9C48_06940.

[Shikimate pathway, phosphoenolpyruvate + erythrose-4P => chorismate (module M00022, complete in this genome)]
1) Phosphoenolpyruvate + D-Erythrose 4-phosphate <=> 2-Dehydro-3-deoxy-D-arabino-heptonate 7-phosphate. Phosphoenolpyruvate + D-Erythrose 4-phosphate + H2O <=> 2-Dehydro-3-deoxy-D-arabino-heptonate 7-phosphate + Orthophosphate (R01826, EC 2.5.1.54). Catalysed by 3-deoxy-7-phosphoheptulonate synthase / chorismate mutase: B9C48_13755.
2) 2-Dehydro-3-deoxy-D-arabino-heptonate 7-phosphate <=> 3-Dehydroquinate. 2-Dehydro-3-deoxy-D-arabino-heptonate 7-phosphate <=> 3-Dehydroquinate + Orthophosphate (R03083, EC 4.2.3.4). Catalysed by 3-dehydroquinate synthase: B9C48_10605.
3) 3-Dehydroquinate <=> 3-Dehydroshikimate. 3-Dehydroquinate <=> 3-Dehydroshikimate + H2O (R03084, EC 4.2.1.10). Catalysed by 3-dehydroquinate dehydratase I: B9C48_03970.
4) 3-Dehydroshikimate <=> Shikimate. Shikimate + NADP+ <=> 3-Dehydroshikimate + NADPH + H+ (R02413, EC 1.1.1.25). Catalysed by shikimate dehydrogenase: B9C48_12175.
5) Shikimate <=> Shikimate 3-phosphate. ATP + Shikimate <=> ADP + Shikimate 3-phosphate (R02412, EC 2.7.1.71). Catalysed by shikimate kinase: B9C48_01730.
6) Shikimate 3-phosphate <=> 5-O-(1-Carboxyvinyl)-3-phosphoshikimate. Phosphoenolpyruvate + Shikimate 3-phosphate <=> Orthophosphate + 5-O-(1-Carboxyvinyl)-3-phosphoshikimate (R03460, EC 2.5.1.19). Catalysed by 3-phosphoshikimate 1-carboxyvinyltransferase: B9C48_10555.
7) 5-O-(1-Carboxyvinyl)-3-phosphoshikimate <=> Chorismate. 5-O-(1-Carboxyvinyl)-3-phosphoshikimate <=> Chorismate + Orthophosphate (R01714, EC 4.2.3.5). Catalysed by chorismate synthase: B9C48_10610.

[UDP-MurNAc biosynthesis, Fru-6P => UDP-MurNAc (module M00995, complete in this genome)]
1) D-Fructose 6-phosphate <=> D-Glucosamine 6-phosphate. L-Glutamine + D-Fructose 6-phosphate <=> L-Glutamate + D-Glucosamine 6-phosphate (R00768, EC 2.6.1.16). Catalysed by glutamine---fructose-6-phosphate transaminase (isomerizing): B9C48_01145.
2) D-Glucosamine 6-phosphate <=> alpha-D-Glucosamine 1-phosphate. alpha-D-Glucosamine 1-phosphate <=> D-Glucosamine 6-phosphate (R02060, EC 5.4.2.10). Catalysed by phosphoglucosamine mutase: B9C48_01140.
3) alpha-D-Glucosamine 1-phosphate <=> N-Acetyl-alpha-D-glucosamine 1-phosphate. Acetyl-CoA + alpha-D-Glucosamine 1-phosphate <=> CoA + N-Acetyl-alpha-D-glucosamine 1-phosphate (R05332, EC 2.3.1.157). Catalysed by bifunctional UDP-N-acetylglucosamine pyrophosphorylase / glucosamine-1-phosphate N-acetyltransferase: B9C48_00315.
4) N-Acetyl-alpha-D-glucosamine 1-phosphate <=> UDP-N-acetyl-alpha-D-glucosamine. UTP + N-Acetyl-alpha-D-glucosamine 1-phosphate <=> Diphosphate + UDP-N-acetyl-alpha-D-glucosamine (R00416, EC 2.7.7.23). Catalysed by bifunctional UDP-N-acetylglucosamine pyrophosphorylase / glucosamine-1-phosphate N-acetyltransferase: B9C48_00315.
5) UDP-N-acetyl-alpha-D-glucosamine <=> UDP-N-acetyl-3-(1-carboxyvinyl)-D-glucosamine. Phosphoenolpyruvate + UDP-N-acetyl-alpha-D-glucosamine <=> UDP-N-acetyl-3-(1-carboxyvinyl)-D-glucosamine + Orthophosphate (R00660, EC 2.5.1.7). Catalysed by UDP-N-acetylglucosamine 1-carboxyvinyltransferase: B9C48_17390, B9C48_17560.
6) UDP-N-acetyl-3-(1-carboxyvinyl)-D-glucosamine <=> UDP-N-acetylmuramate. UDP-N-acetylmuramate + NAD+ <=> UDP-N-acetyl-3-(1-carboxyvinyl)-D-glucosamine + NADH + H+ (R03191, EC 1.3.1.98). Catalysed by UDP-N-acetylmuramate dehydrogenase: B9C48_07705. Alternatively: UDP-N-acetylmuramate + NADP+ <=> UDP-N-acetyl-3-(1-carboxyvinyl)-D-glucosamine + NADPH + H+ (R03192, EC 1.3.1.98). Catalysed by UDP-N-acetylmuramate dehydrogenase: B9C48_07705.

[Methylcitrate cycle (module M00982, complete in this genome)]
1) Oxaloacetate + Propanoyl-CoA <=> 2-Methylcitrate. 2-Methylcitrate + CoA <=> Propanoyl-CoA + Oxaloacetate + H2O (R00931, EC 2.3.3.5). Catalysed by 2-methylcitrate synthase: B9C48_13385.
2) 2-Methylcitrate <=> 2-Methyl-trans-aconitate. Reaction R11263. No gene is listed for this step.
3) 2-Methyl-trans-aconitate <=> (Z)-But-2-ene-1,2,3-tricarboxylate. Reaction R11264. No gene is listed for this step.
* Alternative to steps 2-3: 2-Methylcitrate <=> (Z)-But-2-ene-1,2,3-tricarboxylate. 2-Methylcitrate <=> (Z)-But-2-ene-1,2,3-tricarboxylate + H2O (R04424, EC 4.2.1.79). Catalysed by 2-methylcitrate dehydratase: B9C48_11400.
4) (Z)-But-2-ene-1,2,3-tricarboxylate <=> (2S,3R)-3-Hydroxybutane-1,2,3-tricarboxylate. (2S,3R)-3-Hydroxybutane-1,2,3-tricarboxylate <=> (Z)-But-2-ene-1,2,3-tricarboxylate + H2O (R04425, EC 4.2.1.99). Catalysed by aconitate hydratase A / 2-methylisocitrate dehydratase: B9C48_09100.
5) (2S,3R)-3-Hydroxybutane-1,2,3-tricarboxylate <=> Succinate. (2S,3R)-3-Hydroxybutane-1,2,3-tricarboxylate <=> Pyruvate + Succinate (R00409, EC 4.1.3.30). Catalysed by methylisocitrate lyase: B9C48_11395.
6) Succinate <=> Fumarate. Reaction R02164 (B9C48_13040, B9C48_13035, B9C48_13045), as in step 8 of module M00009.
7) Fumarate <=> (S)-Malate. Reaction R01082 (B9C48_15415), as in step 9 of module M00009.
8) (S)-Malate <=> Oxaloacetate. Reaction R00342 (B9C48_13375), as in step 10 of module M00009.

[Ornithine biosynthesis, glutamate => ornithine (module M00028, complete in this genome)]
1) L-Glutamate <=> N-Acetyl-L-glutamate. Acetyl-CoA + L-Glutamate <=> CoA + N-Acetyl-L-glutamate (R00259, EC 2.3.1.1). Catalysed by glutamate N-acetyltransferase / amino-acid N-acetyltransferase: B9C48_05625.
2) N-Acetyl-L-glutamate <=> N-Acetyl-L-glutamate 5-phosphate. ATP + N-Acetyl-L-glutamate <=> ADP + N-Acetyl-L-glutamate 5-phosphate (R02649, EC 2.7.2.8). Catalysed by acetylglutamate kinase: B9C48_05630.
3) N-Acetyl-L-glutamate 5-phosphate <=> N-Acetyl-L-glutamate 5-semialdehyde. N-Acetyl-L-glutamate 5-semialdehyde + Orthophosphate + NADP+ <=> N-Acetyl-L-glutamate 5-phosphate + NADPH + H+ (R03443, EC 1.2.1.38). Catalysed by N-acetyl-gamma-glutamyl-phosphate reductase: B9C48_05620.
4) N-Acetyl-L-glutamate 5-semialdehyde <=> N-Acetylornithine. N-Acetylornithine + 2-Oxoglutarate <=> N-Acetyl-L-glutamate 5-semialdehyde + L-Glutamate (R02283, EC 2.6.1.11). Catalysed by acetylornithine/N-succinyldiaminopimelate aminotransferase: argD (B9C48_05635).
5) N-Acetylornithine <=> L-Ornithine. N-Acetylornithine + H2O <=> Acetate + L-Ornithine (R00669, EC 3.5.1.16). Catalysed by acetylornithine deacetylase: B9C48_09950. Alternatively: N-Acetylornithine + L-Glutamate <=> L-Ornithine + N-Acetyl-L-glutamate (R02282, EC 2.3.1.35). Catalysed by glutamate N-acetyltransferase / amino-acid N-acetyltransferase: B9C48_05625.

[Cysteine biosynthesis, methionine => cysteine (module M00609, complete in this genome)]
1) L-Methionine <=> S-Adenosyl-L-methionine. Reaction R00177 (B9C48_14080), as in step 1 of module M00034.
2) S-Adenosyl-L-methionine <=> S-Adenosyl-L-homocysteine (R10404, EC 2.1.1.-). Catalysed by putative AdoMet-dependent methyltransferase: B9C48_12470.
3) S-Adenosyl-L-homocysteine <=> S-Ribosyl-L-homocysteine. S-Adenosyl-L-homocysteine + H2O <=> S-Ribosyl-L-homocysteine + Adenine (R00194, EC 3.2.2.9). Catalysed by adenosylhomocysteine nucleosidase: B9C48_12465.
4) S-Ribosyl-L-homocysteine <=> L-Homocysteine. S-Ribosyl-L-homocysteine <=> (S)-4,5-Dihydroxypentane-2,3-dione + L-Homocysteine (R01291, EC 4.4.1.21). Catalysed by S-ribosylhomocysteine lyase: B9C48_14140.
5) L-Homocysteine <=> L-Cystathionine. O-Acetyl-L-serine + L-Homocysteine <=> L-Cystathionine + Acetate (R10305, EC 2.5.1.134). Catalysed by cystathionine beta-synthase (O-acetyl-L-serine): B9C48_12460.
6) L-Cystathionine <=> L-Cysteine. L-Cystathionine + H2O <=> L-Cysteine + Ammonia + 2-Oxobutanoate (R01001, EC 4.4.1.1). Catalysed by cystathionine gamma-lyase / homocysteine desulfhydrase: B9C48_12455.

[Bacilysin biosynthesis, prephenate => bacilysin (module M00787, complete in this genome)]
1) Prephenate <=> 3-[(4R)-4-Hydroxycyclohexa-1,5-dien-1-yl]-2-oxopropanoate. Prephenate <=> 3-[(4R)-4-Hydroxycyclohexa-1,5-dien-1-yl]-2-oxopropanoate + CO2 (R10934, EC 4.1.1.100). Catalysed by prephenate decarboxylase: B9C48_17875.
2) 3-[(4R)-4-Hydroxycyclohexa-1,5-dien-1-yl]-2-oxopropanoate <=> 3-[(1E,4R)-4-Hydroxycyclohex-2-en-1-ylidene]-2-oxopropanoate (R11065, EC 5.3.3.19). Catalysed by 3-[(4R)-4-hydroxycyclohexa-1,5-dien-1-yl]-2-oxopropanoate isomerase: B9C48_17870.
3) 3-[(1E,4R)-4-Hydroxycyclohex-2-en-1-ylidene]-2-oxopropanoate <=> (3E)-3-[(1R,5R,6S)-5-Hydroxy-7-oxabicyclo[4.1.0]heptan-2-ylidene]-2-oxopropanoate. Reaction R11066. No gene is listed for this step.
